iMM904SL (BioSystemsUM/MEWpy): Phospholipid Biosynthesis
Organism: Saccharomyces cerevisiae S288C
34 reactions and 32 genes.
The model file names no subsystems; reactions are grouped by the subsystem or pathway that their identifiers have in BiGG, VMH, KEGG or MetaCyc, so a group may be only a fragment of its pathway.

reaction | equation | compartment | EC | gene rule | PMID
PIN4Kn_SC: Phosphatidylinositol 4 kinase  nuclear  yeast specifc | ATP + 0.01 phosphatidyl 1D myo inositol yeast specific -> H + ADP + 0.01 phosphatidyl 1D myo 4 inositol yeast specific | nucleus | 2.7.1.67 | PIK1 | -
MI13456PKn: Inositol 1 3 4 5 6 pentakisphosphate 2 kinase  nuclear | ATP + 1D myo Inositol 1 3 4 5 6 pentakisphosphate -> myo Inositol hexakisphosphate + H + ADP | nucleus | - | IPK1 | -
LPCAT_SC: Lyso phosphatidylcholine acyltransferase acyltransferase  yeast specific | 0.27 Palmitoyl CoA n C160CoA + 0.1 Tetradecanoyl CoA n C140CoA + 0.01 1 Acyl sn glycerol 3 phosphocholine yeast specific + 0.24 Octadecenoyl CoA n C181CoA + 0.02 Decanoyl CoA n C100CoA + 0.06 Dodecanoyl CoA n C120CoA + 0.09 Octadecynoyl CoA n C182CoA + 0.05 Stearoyl CoA n C180CoA + 0.17 Hexadecenoyl CoA n C161CoA -> 0.01 Phosphatidylcholine yeast specific + Coenzyme A | cytoplasm | 2.3.1.23 | TAZ1 | -
GAT1_SC: Glycerol 3 phosphate acyltransferase  glycerol 3 phosphate   yeast specific | Glycerol 3 phosphate + 0.27 Palmitoyl CoA n C160CoA + 0.1 Tetradecanoyl CoA n C140CoA + 0.24 Octadecenoyl CoA n C181CoA + 0.02 Decanoyl CoA n C100CoA + 0.06 Dodecanoyl CoA n C120CoA + 0.09 Octadecynoyl CoA n C182CoA + 0.05 Stearoyl CoA n C180CoA + 0.17 Hexadecenoyl CoA n C161CoA -> 0.01 1 Acyl sn glycerol 3 phosphate + Coenzyme A | cytoplasm | - | GPT2 or SCT1 | -
AGAT_SC: 1 Acyl glycerol 3 phosphate acyltransferase  yeast specific | 0.27 Palmitoyl CoA n C160CoA + 0.1 Tetradecanoyl CoA n C140CoA + 0.24 Octadecenoyl CoA n C181CoA + 0.02 Decanoyl CoA n C100CoA + 0.01 1 Acyl sn glycerol 3 phosphate + 0.06 Dodecanoyl CoA n C120CoA + 0.09 Octadecynoyl CoA n C182CoA + 0.05 Stearoyl CoA n C180CoA + 0.17 Hexadecenoyl CoA n C161CoA -> 0.01 Phosphatidate yeast specific + Coenzyme A | cytoplasm | 2.3.1.51 | SLC1 | -
DAGPYP_SC: Diacylglycerol pyrophosphate phosphatase  yeast specific | 0.01 Phosphatidate yeast specific + H2O -> 0.01 1 2 Diacylglycerol yeast specific + Phosphate | cytoplasm | 3.1.3.4 | LPP1 or DPP1 | -
ETHAPT_SC: Ethanolaminephosphotransferase  yeast specific | 0.01 1 2 Diacylglycerol yeast specific + CDPethanolamine <-> 0.01 phosphatidylethanolamine yeast specific + CMP + H | cytoplasm | 2.7.8.1 | EPT1 | -
PETOHM_SC: Phosphatidylethanolamine N methyltransferase  yeast specific | 0.01 phosphatidylethanolamine yeast specific + S Adenosyl L methionine -> 0.01 Phosphatidyl N methylethanolamine yeast specific + S Adenosyl L homocysteine + H | cytoplasm | 2.1.1.17 | CHO2 | -
MFAPS_SC: Methylene fatty acyl phospholipid synthase  yeast specific | 0.01 Phosphatidyl N methylethanolamine yeast specific + S Adenosyl L methionine -> 0.01 Phosphatidyl N dimethylethanolamine + S Adenosyl L homocysteine + H | cytoplasm | 2.1.1.16 | OPI3 | -
PMETM_SC: Phosphatidyl N methylethanolamine N methyltransferase  yeast specific | 0.01 Phosphatidyl N dimethylethanolamine + S Adenosyl L methionine -> S Adenosyl L homocysteine + 0.01 Phosphatidylcholine yeast specific + H | cytoplasm | 2.1.1.16 | OPI3 | -
DAGCPT_SC: Diacylglycerol cholinephosphotransferase  yeast specific | CDPcholine + 0.01 1 2 Diacylglycerol yeast specific -> 0.01 Phosphatidylcholine yeast specific + CMP + H | cytoplasm | 2.7.8.2 | CPT1 or EPT1 | -
DASYN_SC: CDP Diacylglycerol synthetase  yeast specific | 0.01 Phosphatidate yeast specific + CTP + H <-> 0.01 CDPdiacylglycerol yeast specific + Diphosphate | cytoplasm | 2.7.7.41 | CDS1 | -
PSERS_SC: Phosphatidylserine synthase  yeast specific | 0.01 CDPdiacylglycerol yeast specific + L Serine <-> 0.01 phosphatidylserine yeast specific + CMP + H | cytoplasm | 2.7.8.8 | CHO1 | -
PINOS_SC: Phosphatidylinositol synthase  yeast specific | 0.01 CDPdiacylglycerol yeast specific + myo Inositol -> CMP + H + 0.01 phosphatidyl 1D myo inositol yeast specific | cytoplasm | 2.7.8.11 | PIS1 | -
PIN3K_SC: 1 phosphatidylinositol 3 kinase  yeast specific | ATP + 0.01 phosphatidyl 1D myo inositol yeast specific -> 0.01 phosphatidyl 1D myo 3 inositol yeast specific + ADP + H | cytoplasm | 2.7.1.137 | (TOR2 or VPS34) or TOR1 | -
PI3P4K_SC: Phosphatidylinositol 3 phosphate 4 kinase  yeast specific | 0.01 phosphatidyl 1D myo 3 inositol yeast specific + ATP -> ADP + 0.01 phosphatidyl 1D myo inositol 3 4 bisphosphate yeast specific + H | cytoplasm | - | - | -
PI3P5K_SC: Phosphatidylinositol 3 phosphate 5 kinase  yeast specfic | 0.01 phosphatidyl 1D myo 3 inositol yeast specific + ATP -> ADP + 0.01 1 Phosphatidyl D myo inositol 3 5 bisphosphate yeast specific + H | cytoplasm | - | FAB1 | -
PI35BP5P_SC: 1 phosphatidylinositol 3 5 bisphosphate 5 phosphatase  yeast specific | H2O + 0.01 1 Phosphatidyl D myo inositol 3 5 bisphosphate yeast specific -> 0.01 phosphatidyl 1D myo 3 inositol yeast specific + Phosphate | cytoplasm | - | (INP52 or INP53) or SAC1 | -
PIN4K_SC: Phosphatidylinositol 4 kinase  yeast specific | ATP + 0.01 phosphatidyl 1D myo inositol yeast specific -> ADP + 0.01 phosphatidyl 1D myo 4 inositol yeast specific + H | cytoplasm | 2.7.1.67 | PIK1 or STT4 | -
PI4P5K_SC: Phosphatidylinositol 4 phosphate 5 kinase  yeast specfic | 0.01 phosphatidyl 1D myo 4 inositol yeast specific + ATP -> ADP + 0.01 1 Phosphatidyl D myo inositol 4 5 bisphosphate yeast specific + H | cytoplasm | 2.7.1.68 | MSS4 | -
PI45BP5P_SC: 1 phosphatidylinositol 4 5 bisphosphate 5 phosphatase  yeast specific | H2O + 0.01 1 Phosphatidyl D myo inositol 4 5 bisphosphate yeast specific -> 0.01 phosphatidyl 1D myo 4 inositol yeast specific + Phosphate | cytoplasm | - | ((INP52 or INP53) or INP54) or INP51 | -
PI45BPP_SC: 1 phosphatidylinositol 4 5 bisphosphate phosphodiesterase  yeast specific | H2O + 0.01 1 Phosphatidyl D myo inositol 4 5 bisphosphate yeast specific -> 0.01 1 2 Diacylglycerol yeast specific + 1D myo Inositol 1 4 5 trisphosphate + H | cytoplasm | 3.1.4.11 | PLC1 | -
PAK_SC: Phosphatidate kinase  yeast specific | 0.01 Phosphatidate yeast specific + ATP -> ADP + 0.01 diacylglycerol pyrophosphate yeast specific | cytoplasm | - | - | -
LPP_SC: Lipid phosphate phosphatase  yeast specific | H2O + 0.01 diacylglycerol pyrophosphate yeast specific -> 0.01 Phosphatidate yeast specific + Phosphate + H | cytoplasm | - | DPP1 or LPP1 | -
PSERDv_SC: Phosphatidylserine decarboxylase  yeast specific  vacuolar | 0.01 phosphatidylserine yeast specific + H -> 0.01 phosphatidylethanolamine yeast specific + CO2 | vacuole | 4.1.1.65 | PSD2 | -
DASYNm_SC: CDP Diacylglycerol synthetase  yeast specific  mitochondrial | CTP + H + 0.01 Phosphatidate yeast specific <-> Diphosphate + 0.01 CDPdiacylglycerol yeast specific | mitochondrion | 2.7.7.41 | CDS1 | -
PSERSm_SC: Phosphatidylserine synthase  yeast specific  mitochondrial | L Serine + 0.01 CDPdiacylglycerol yeast specific <-> 0.01 phosphatidylserine yeast specific + CMP + H | mitochondrion | 2.7.8.8 | CHO1 | -
PSERDm_SC: Phosphatidylserine decarboxylase  yeast specific  mitochondrial | 0.01 phosphatidylserine yeast specific + H -> CO2 + 0.01 phosphatidylethanolamine yeast specific | mitochondrion | 4.1.1.65 | PSD1 | -
CLPNSm_SC: Cardiolipin synthase  yeast specific  mitochondrial | 0.01 Phosphatidylglycerol yeast specific + 0.01 CDPdiacylglycerol yeast specific -> 0.01 Cardiolipin yeast specific + CMP + H | mitochondrion | 2.7.8.5 | CRD1 | -
CDPDGPm_SC: CDP diacylglycerol  serine O phosphatidyltransferae  yeast specific  mitochondrial | Glycerol 3 phosphate + 0.01 CDPdiacylglycerol yeast specific <-> 0.01 Phosphatidylglycerophosphate yeast specific + CMP + H | mitochondrion | 2.7.8.8 | PGS1 | -
PGPPAm_SC: Phosphatidylglycerol phosphate phosphatase A  yeast specific  mitochondrial | 0.01 Phosphatidylglycerophosphate yeast specific + H2O -> Phosphate + 0.01 Phosphatidylglycerol yeast specific | mitochondrion | 3.1.3.27 | - | -
GAT2_SC: Glycerol 3 phosphate acyltransferase  glycerone phosphate   yeast specific | 0.27 Palmitoyl CoA n C160CoA + 0.1 Tetradecanoyl CoA n C140CoA + 0.24 Octadecenoyl CoA n C181CoA + 0.02 Decanoyl CoA n C100CoA + Dihydroxyacetone phosphate + 0.06 Dodecanoyl CoA n C120CoA + 0.09 Octadecynoyl CoA n C182CoA + 0.05 Stearoyl CoA n C180CoA + 0.17 Hexadecenoyl CoA n C161CoA -> 0.01 1 Acyl glycerone 3 phosphate yeast specific + Coenzyme A | cytoplasm | - | GPT2 or SCT1 | -
ADHAPR_SC: Acyldihydroxyacetonephosphate reductase  yeast specific | Nicotinamide adenine dinucleotide phosphate reduced + H + 0.01 1 Acyl glycerone 3 phosphate yeast specific -> Nicotinamide adenine dinucleotide phosphate + 0.01 1 Acyl sn glycerol 3 phosphate | cytoplasm | - | AYR1 | -
PSERDg_SC: Phosphatidylserine decarboxylase  yeast specific  Golgi | H + 0.01 phosphatidylserine yeast specific -> 0.01 phosphatidylethanolamine yeast specific + CO2 | Golgi | 4.1.1.65 | PSD2 | -

Genes: CHO1, INP52, INP53, SAC1, PIK1, MSS4, OPI3, IPK1, LPP1, DPP1, CDS1, TAZ1, PSD1, INP54, INP51, CRD1, GPT2, SCT1, PLC1, TOR2, VPS34, TOR1, AYR1, PSD2, EPT1, PIS1, CPT1, PGS1, STT4, FAB1, CHO2, SLC1